A KEGG organism pathway
Organism: Phytobacter ursingii (Prokaryotes > Bacteria > Enterobacteria > Phytobacter) (part 2 of 2)
Derived from the reference map by orthology, which does not show that the pathway is active here.

## Reaction sequence 11
3) 2-Oxo-3-hydroxy-4-phosphobutanoate <=> O-Phospho-4-hydroxy-L-threonine. O-Phospho-4-hydroxy-L-threonine + 2-Oxoglutarate <=> 2-Oxo-3-hydroxy-4-phosphobutanoate + L-Glutamate (R05085, EC 2.6.1.52). Catalysed by phosphoserine aminotransferase: AB182_16560, AB182_29355.
4) O-Phospho-4-hydroxy-L-threonine => 2-Amino-3-oxo-4-phosphonooxybutyrate. O-Phospho-4-hydroxy-L-threonine + NAD+ <=> 2-Amino-3-oxo-4-phosphonooxybutyrate + NADH + H+ (R05681, EC 1.1.1.262). Catalysed by 4-hydroxythreonine-4-phosphate dehydrogenase: pdxA (AB182_21465).
5) 2-Amino-3-oxo-4-phosphonooxybutyrate => 3-Amino-2-oxopropyl phosphate. 2-Amino-3-oxo-4-phosphonooxybutyrate <=> 3-Amino-2-oxopropyl phosphate + CO2 (R07406, EC 1.1.1.262). Catalysed by 4-hydroxythreonine-4-phosphate dehydrogenase: pdxA.
6) 3-Amino-2-oxopropyl phosphate => Pyridoxine phosphate. 3-Amino-2-oxopropyl phosphate + 1-Deoxy-D-xylulose 5-phosphate <=> Pyridoxine phosphate + Orthophosphate + 2 H2O (R05838, EC 2.6.99.2). Catalysed by pyridoxine 5-phosphate synthase: AB182_05700.
7) Pyridoxine phosphate => Pyridoxal phosphate. Pyridoxine phosphate + Oxygen <=> Hydrogen peroxide + Pyridoxal phosphate (R00278, EC 1.4.3.5). Catalysed by pyridoxamine 5'-phosphate oxidase: AB182_10585.

## Reaction sequence 12
1) L-Glutamine => Carbamoyl phosphate. 2 ATP + L-Glutamine + HCO3- + H2O <=> 2 ADP + Orthophosphate + L-Glutamate + Carbamoyl phosphate (R00575, EC 6.3.5.5). Catalysed by carbamoyl-phosphate synthase large subunit: carB (AB182_21565); carbamoyl-phosphate synthase small subunit: AB182_21570.
2) Carbamoyl phosphate => N-Carbamoyl-L-aspartate. Carbamoyl phosphate + L-Aspartate <=> Orthophosphate + N-Carbamoyl-L-aspartate (R01397, EC 2.1.3.2). Catalysed by aspartate carbamoyltransferase catalytic subunit: AB182_22395; aspartate carbamoyltransferase regulatory subunit: AB182_22400.
3) N-Carbamoyl-L-aspartate => (S)-Dihydroorotate. (S)-Dihydroorotate + H2O <=> N-Carbamoyl-L-aspartate (R01993, EC 3.5.2.3). Catalysed by dihydroorotase: AB182_09395, AB182_22480.
4) (S)-Dihydroorotate => Orotate. (S)-Dihydroorotate + Quinone <=> Orotate + Hydroquinone (R01868, EC 1.3.5.2). Catalysed by dihydroorotate dehydrogenase: AB182_16270.
5) Orotate + 5-Phospho-alpha-D-ribose 1-diphosphate => Orotidine 5'-phosphate. Orotidine 5'-phosphate + Diphosphate <=> Orotate + 5-Phospho-alpha-D-ribose 1-diphosphate (R01870, EC 2.4.2.10). Catalysed by orotate phosphoribosyltransferase: pyrE (AB182_26015).
6) Orotidine 5'-phosphate => UMP. Orotidine 5'-phosphate <=> UMP + CO2 (R00965, EC 4.1.1.23). Catalysed by orotidine-5'-phosphate decarboxylase: AB182_13060.

## Reaction sequence 13
1) UMP <=> UDP. ATP + UMP <=> ADP + UDP (R00158, EC 2.7.4.22). Catalysed by uridylate kinase: AB182_20910.
2) UDP <=> UTP. ATP + UDP <=> ADP + UTP (R00156, EC 2.7.4.6). Catalysed by nucleoside-diphosphate kinase: AB182_05935.
3) UTP => CTP. ATP + UTP + Ammonia <=> ADP + Orthophosphate + CTP (R00571, EC 6.3.4.2). Catalysed by CTP synthase: pyrG (AB182_04520). Alternatively: ATP + UTP + L-Glutamine + H2O <=> ADP + Orthophosphate + CTP + L-Glutamate (R00573, EC 6.3.4.2). Catalysed by CTP synthase: pyrG.
4) CTP <=> CDP. ATP + CDP <=> ADP + CTP (R00570, EC 2.7.4.6). Catalysed by nucleoside-diphosphate kinase: AB182_05935.

## Reaction sequence 14
1) L-Aspartate => Iminoaspartate. L-Aspartate + Oxygen <=> Iminoaspartate + Hydrogen peroxide (R00481, EC 1.4.3.16). Catalysed by L-aspartate oxidase: AB182_05650.
2) Iminoaspartate => Quinolinate. Quinolinate + 2 H2O + Orthophosphate <=> Iminoaspartate + Glycerone phosphate (R04292, EC 2.5.1.72). Catalysed by quinolinate synthase: AB182_17505.
3) Quinolinate => Nicotinate D-ribonucleotide. Nicotinate D-ribonucleotide + Diphosphate + CO2 <=> Quinolinate + 5-Phospho-alpha-D-ribose 1-diphosphate (R03348, EC 2.4.2.19). Catalysed by nicotinate-nucleotide pyrophosphorylase (carboxylating): AB182_21175.
4) Nicotinate D-ribonucleotide => Deamino-NAD+. ATP + Nicotinate D-ribonucleotide <=> Diphosphate + Deamino-NAD+ (R03005, EC 2.7.7.18). Catalysed by nicotinate-nucleotide adenylyltransferase: AB182_17895.
5) Deamino-NAD+ => NAD+. ATP + Deamino-NAD+ + Ammonia <=> AMP + Diphosphate + NAD+ (R00189, EC 6.3.1.5). Catalysed by NAD+ synthase: nadE (AB182_10145).

## Reaction sequence 15
1) L-Valine <=> 3-Methyl-2-oxobutanoic acid. L-Valine + 2-Oxoglutarate <=> 3-Methyl-2-oxobutanoic acid + L-Glutamate (R01214, EC 2.6.1.42). Catalysed by branched-chain amino acid aminotransferase: AB182_24335.
2) 3-Methyl-2-oxobutanoic acid => 2-Dehydropantoate. 5,10-Methylenetetrahydrofolate + 3-Methyl-2-oxobutanoic acid + H2O <=> Tetrahydrofolate + 2-Dehydropantoate (R01226, EC 2.1.2.11). Catalysed by 3-methyl-2-oxobutanoate hydroxymethyltransferase: panB (AB182_21045).
3) 2-Dehydropantoate => (R)-Pantoate. (R)-Pantoate + NADP+ <=> 2-Dehydropantoate + NADPH + H+ (R02472, EC 1.1.1.169). Catalysed by 2-dehydropantoate 2-reductase: AB182_14235, AB182_19835.
4) New starting compound: L-Aspartate => beta-Alanine. L-Aspartate <=> beta-Alanine + CO2 (R00489, EC 4.1.1.11). Catalysed by aspartate 1-decarboxylase: AB182_21055.
5) (R)-Pantoate + beta-Alanine => Pantothenate. ATP + (R)-Pantoate + beta-Alanine <=> AMP + Diphosphate + Pantothenate (R02473, EC 6.3.2.1). Catalysed by pantoate--beta-alanine ligase: panC (AB182_21050).

## Reaction sequence 16
1) Pantothenate => D-4'-Phosphopantothenate. ATP + Pantothenate <=> ADP + D-4'-Phosphopantothenate (R03018, EC 2.7.1.33). Catalysed by type I pantothenate kinase: AB182_23885.
2) D-4'-Phosphopantothenate => (R)-4'-Phosphopantothenoyl-L-cysteine. CTP + D-4'-Phosphopantothenate + L-Cysteine <=> CMP + Diphosphate + (R)-4'-Phosphopantothenoyl-L-cysteine (R04231, EC 6.3.2.5). Catalysed by phosphopantothenoylcysteine decarboxylase / phosphopantothenate---cysteine ligase: AB182_26030.
3) (R)-4'-Phosphopantothenoyl-L-cysteine => Pantetheine 4'-phosphate. (R)-4'-Phosphopantothenoyl-L-cysteine <=> Pantetheine 4'-phosphate + CO2 (R03269, EC 4.1.1.36). Catalysed by phosphopantothenoylcysteine decarboxylase / phosphopantothenate---cysteine ligase: AB182_26030.
4) Pantetheine 4'-phosphate => Dephospho-CoA. ATP + Pantetheine 4'-phosphate <=> Diphosphate + Dephospho-CoA (R03035, EC 2.7.7.3). Catalysed by pantetheine-phosphate adenylyltransferase: coaD (AB182_26055).
5) Dephospho-CoA => CoA. ATP + Dephospho-CoA <=> ADP + CoA (R00130, EC 2.7.1.24). Catalysed by dephospho-CoA kinase: coaE (AB182_21200).

## Reaction sequence 17
1) Pimeloyl-[acyl-carrier protein] => 8-Amino-7-oxononanoate. Pimeloyl-[acyl-carrier protein] + L-Alanine <=> 8-Amino-7-oxononanoate + Acyl-carrier protein + CO2 (R10124, EC 2.3.1.47). Catalysed by 8-amino-7-oxononanoate synthase: AB182_17385.
2) New starting compound: Pimeloyl-CoA => 8-Amino-7-oxononanoate. Pimeloyl-CoA + L-Alanine <=> 8-Amino-7-oxononanoate + CoA + CO2 (R03210, EC 2.3.1.47). Catalysed by 8-amino-7-oxononanoate synthase: AB182_17385.
3) 8-Amino-7-oxononanoate => 7,8-Diaminononanoate. S-Adenosyl-L-methionine + 8-Amino-7-oxononanoate <=> S-Adenosyl-4-methylthio-2-oxobutanoate + 7,8-Diaminononanoate (R03231, EC 2.6.1.62). Catalysed by adenosylmethionine---8-amino-7-oxononanoate aminotransferase: AB182_17395.
4) 7,8-Diaminononanoate => Dethiobiotin. ATP + 7,8-Diaminononanoate + CO2 <=> ADP + Orthophosphate + Dethiobiotin (R03182, EC 6.3.3.3). Catalysed by dethiobiotin synthetase: AB182_11335, bioD (AB182_17375).
5) Dethiobiotin => Biotin. Dethiobiotin + Sulfur donor + 2 S-Adenosyl-L-methionine + 2 e- + 2 H+ <=> Biotin + 2 L-Methionine + 2 5'-Deoxyadenosine (R01078, EC 2.8.1.6). Catalysed by biotin synthase: AB182_17390.

## Reaction sequence 18
1) GTP => (8S)-3',8-Cyclo-7,8-dihydroguanosine 5'-triphosphate. GTP + S-Adenosyl-L-methionine + Reduced acceptor <=> (8S)-3',8-Cyclo-7,8-dihydroguanosine 5'-triphosphate + 5'-Deoxyadenosine + L-Methionine + Acceptor (R09394, EC 4.1.99.22). Catalysed by GTP 3',8-cyclase: moaA (AB182_17335).
2) (8S)-3',8-Cyclo-7,8-dihydroguanosine 5'-triphosphate => Precursor Z. (8S)-3',8-Cyclo-7,8-dihydroguanosine 5'-triphosphate + H2O <=> Precursor Z + Diphosphate (R11372, EC 4.6.1.17). Catalysed by cyclic pyranopterin monophosphate synthase: moaC (AB182_17325).
3) Precursor Z => Molybdopterin. Precursor Z + 2 Thiocarboxy-[sulfur-carrier protein] <=> Molybdopterin + 2 Sulfur-carrier protein (R09395, EC 2.8.1.12). Catalysed by molybdopterin synthase catalytic subunit: moaE (AB182_17315).
4) Molybdopterin => Adenylated molybdopterin. ATP + Molybdopterin <=> Diphosphate + Adenylated molybdopterin (R09726, EC 2.7.7.75). Catalysed by molybdopterin adenylyltransferase: AB182_17330; molybdopterin adenylyltransferase: mogA (AB182_21690).
5) Adenylated molybdopterin => Molybdoenzyme molybdenum cofactor. Adenylated molybdopterin + Molybdate <=> Molybdoenzyme molybdenum cofactor + AMP + H2O (R09735, EC 2.10.1.1). Catalysed by molybdopterin molybdotransferase: AB182_17045.

## Reaction sequence 19
1) IMP => N6-(1,2-Dicarboxyethyl)-AMP. GTP + IMP + L-Aspartate <=> GDP + Orthophosphate + N6-(1,2-Dicarboxyethyl)-AMP (R01135, EC 6.3.4.4). Catalysed by adenylosuccinate synthase: AB182_22865.
2) N6-(1,2-Dicarboxyethyl)-AMP => AMP. N6-(1,2-Dicarboxyethyl)-AMP <=> Fumarate + AMP (R01083, EC 4.3.2.2). Catalysed by adenylosuccinate lyase: AB182_09745.
3) AMP => ADP. ATP + AMP <=> 2 ADP (R00127, EC 2.7.4.3). Catalysed by adenylate kinase: adk (AB182_19505).
4) ADP => ATP. ATP + NDP <=> ADP + Nucleoside triphosphate (R00331, EC 2.7.4.6). Catalysed by nucleoside-diphosphate kinase: AB182_05935.

## Reaction sequence 20
1) Octanoyl-[acp] => [Lipoyl-carrier protein E2]-N6-octanoyl-L-lysine. Octanoyl-[acp] + Lipoyl-carrier protein E2 <=> [Lipoyl-carrier protein E2]-N6-octanoyl-L-lysine + Acyl-carrier protein (R12427, EC 2.3.1.181). Catalysed by lipoyl(octanoyl) transferase: AB182_17945.
2) [Lipoyl-carrier protein E2]-N6-octanoyl-L-lysine => Enzyme N6-(dihydrolipoyl)lysine. [Lipoyl-carrier protein E2]-N6-octanoyl-L-lysine + [Fe-S] cluster scaffold protein carrying a [4Fe-4S]2+ cluster + 2 S-Adenosyl-L-methionine + 2 Reduced [2Fe-2S] ferredoxin + 8 H+ <=> Enzyme N6-(dihydrolipoyl)lysine + [Fe-S] cluster scaffold protein + 2 Hydrogen sulfide + 4 Fe2+ + 2 L-Methionine + 2 5'-Deoxyadenosine + 2 Oxidized [2Fe-2S] ferredoxin (R12423, EC 2.8.1.8). Catalysed by lipoyl synthase: AB182_17955.
3) From the substrate of step 1: Octanoyl-[acp] => [Glycine cleavage system H]-N6-octanoyl-L-lysine. Octanoyl-[acp] + Glycine cleavage system H <=> [Glycine cleavage system H]-N6-octanoyl-L-lysine + Acyl-carrier protein (R12428, EC 2.3.1.181). Catalysed by lipoyl(octanoyl) transferase: AB182_17945.
4) [Glycine cleavage system H]-N6-octanoyl-L-lysine => Dihydrolipoylprotein. [Glycine cleavage system H]-N6-octanoyl-L-lysine + [Fe-S] cluster scaffold protein carrying a [4Fe-4S]2+ cluster + 2 S-Adenosyl-L-methionine + 2 Reduced [2Fe-2S] ferredoxin + 8 H+ <=> Dihydrolipoylprotein + [Fe-S] cluster scaffold protein + 2 Hydrogen sulfide + 4 Fe2+ + 2 L-Methionine + 2 5'-Deoxyadenosine + 2 Oxidized [2Fe-2S] ferredoxin (R12424, EC 2.8.1.8). Catalysed by lipoyl synthase: AB182_17955.

## Reaction sequence 21
1) L-Glutamate => gamma-L-Glutamyl-L-cysteine. ATP + L-Glutamate + L-Cysteine <=> ADP + Orthophosphate + gamma-L-Glutamyl-L-cysteine (R00894, EC 6.3.2.2). Catalysed by glutamate---cysteine ligase: AB182_04995.
2) gamma-L-Glutamyl-L-cysteine => Glutathione. ATP + gamma-L-Glutamyl-L-cysteine + Glycine <=> ADP + Orthophosphate + Glutathione (R00497, EC 6.3.2.3). Catalysed by glutathione synthase: AB182_03610.

## Reaction sequence 22
1) Uroporphyrinogen III => Precorrin 2. Reaction R03194 (AB182_04580, cysG, AB182_08050, AB182_24170), as in step 6 of reaction sequence 9.
2) Precorrin 2 => Sirohydrochlorin. Reaction R03947 (AB182_04580, cysG), as in step 7 of reaction sequence 9.
3) Sirohydrochlorin => Cobalt-sirohydrochlorin. Sirohydrochlorin + Cobalt ion <=> Cobalt-sirohydrochlorin + 2 H+ (R05807, EC 4.99.1.3). Catalysed by sirohydrochlorin cobaltochelatase: AB182_08215.
4) Cobalt-sirohydrochlorin => Cobalt-factor III. Cobalt-sirohydrochlorin + S-Adenosyl-L-methionine <=> Cobalt-factor III + S-Adenosyl-L-homocysteine (R05808, EC 2.1.1.151). Catalysed by precorrin-2/cobalt-factor-2 C20-methyltransferase: AB182_08220.
5) Cobalt-factor III => Cobalt-precorrin 4. S-Adenosyl-L-methionine + Cobalt-factor III + Reduced acceptor <=> S-Adenosyl-L-homocysteine + Cobalt-precorrin 4 + Acceptor (R11580, EC 2.1.1.272). Catalysed by precorrin-3B C17-methyltransferase / cobalt-factor III methyltransferase: cbiH (AB182_08205).
6) Cobalt-precorrin 4 => Cobalt-precorrin 5A. Cobalt-precorrin 4 + S-Adenosyl-L-methionine <=> Cobalt-precorrin 5A + S-Adenosyl-L-homocysteine (R05810, EC 2.1.1.271). Catalysed by precorrin-4/cobalt-precorrin-4 C11-methyltransferase: cbiF (AB182_08195).
7) Cobalt-precorrin 5A => Cobalt-precorrin 5B. Cobalt-precorrin 5A + H2O <=> Cobalt-precorrin 5B + Acetaldehyde (R07772, EC 3.7.1.12). Catalysed by cobalt-precorrin 5A hydrolase: AB182_08200.
8) Cobalt-precorrin 5B => Cobalt-precorrin 6. Cobalt-precorrin 5B + S-Adenosyl-L-methionine <=> Cobalt-precorrin 6 + S-Adenosyl-L-homocysteine (R07773, EC 2.1.1.195). Catalysed by cobalt-precorrin-5B (C1)-methyltransferase: cbiD (AB182_08180).
9) Cobalt-precorrin 6 => Cobalt-dihydro-precorrin 6. Cobalt-precorrin 6 + NADH + H+ <=> Cobalt-dihydro-precorrin 6 + NAD+ (R05812, EC 1.3.1.106). Catalysed by precorrin-6A/cobalt-precorrin-6A reductase: AB182_08210.
10) Cobalt-dihydro-precorrin 6 => Cobalt-precorrin 7. Cobalt-dihydro-precorrin 6 + S-Adenosyl-L-methionine <=> Cobalt-precorrin 7 + S-Adenosyl-L-homocysteine + CO2 (R07774, EC 2.1.1.196). Catalysed by cobalt-precorrin-6B (C15)-methyltransferase: AB182_08190.
11) Cobalt-precorrin 7 => Cobalt-precorrin 8. Cobalt-precorrin 7 + S-Adenosyl-L-methionine <=> Cobalt-precorrin 8 + S-Adenosyl-L-homocysteine (R07775, EC 2.1.1.289). Catalysed by cobalt-precorrin-7 (C5)-methyltransferase: AB182_08185.
12) Cobalt-precorrin 8 <=> Cobyrinate (R05814, EC 5.4.99.60). Catalysed by precorrin-8X/cobalt-precorrin-8 methylmutase: cbiC (AB182_08175).
13) Cobyrinate => Cob(II)yrinate a,c diamide. Cobyrinate + 2 L-Glutamine + 2 ATP + 2 H2O <=> Cob(II)yrinate a,c diamide + 2 L-Glutamate + 2 ADP + 2 Orthophosphate (R05815, EC 6.3.5.11). Catalysed by cobyrinic acid a,c-diamide synthase: AB182_08165.

## Reaction sequence 23 (genes listed for only part of it)
1) Uroporphyrinogen III => Precorrin 2. Reaction R03194 (AB182_04580, cysG, AB182_08050, AB182_24170), as in step 6 of reaction sequence 9.
2) Precorrin 2 => Precorrin 3A. S-Adenosyl-L-methionine + Precorrin 2 <=> S-Adenosyl-L-homocysteine + Precorrin 3A + H+ (R03948, EC 2.1.1.130). Catalysed by precorrin-2/cobalt-factor-2 C20-methyltransferase: AB182_08220.
3) Precorrin 3A => Precorrin 3B. Reaction R05217. No gene is listed for this step.
4) Precorrin 3B => Precorrin 4. S-Adenosyl-L-methionine + Precorrin 3B <=> S-Adenosyl-L-homocysteine + Precorrin 4 (R05180, EC 2.1.1.131). Catalysed by precorrin-3B C17-methyltransferase / cobalt-factor III methyltransferase: cbiH.
5) Precorrin 4 => Precorrin 5. S-Adenosyl-L-methionine + Precorrin 4 <=> S-Adenosyl-L-homocysteine + Precorrin 5 (R05181, EC 2.1.1.133). Catalysed by precorrin-4/cobalt-precorrin-4 C11-methyltransferase: cbiF.
6) Precorrin 5 => Precorrin 6X. Reaction R05219. No gene is listed for this step.
7) Precorrin 6X => Precorrin 6Y. Precorrin 6Y + NADP+ <=> Precorrin 6X + NADPH + H+ (R05150, EC 1.3.1.54). Catalysed by precorrin-6A/cobalt-precorrin-6A reductase: AB182_08210.
8) Precorrin 6Y => Precorrin 8X. Reaction R05149. No gene is listed for this step.
9) Precorrin 8X <=> Hydrogenobyrinate (R05177, EC 5.4.99.61). Catalysed by precorrin-8X/cobalt-precorrin-8 methylmutase: cbiC.
10) Hydrogenobyrinate => Hydrogenobyrinate a,c diamide. Hydrogenobyrinate + 2 L-Glutamine + 2 ATP + 2 H2O <=> Hydrogenobyrinate a,c diamide + 2 Orthophosphate + 2 L-Glutamate + 2 ADP (R05224, EC 6.3.5.9). Catalysed by cobyrinic acid a,c-diamide synthase: AB182_08165.
11) Hydrogenobyrinate a,c diamide => Cob(II)yrinate a,c diamide. Hydrogenobyrinate a,c diamide + Cobalt ion + ATP + H2O <=> Cob(II)yrinate a,c diamide + Orthophosphate + ADP + H+ (R05227, EC 6.6.1.2). Catalysed by cobaltochelatase CobS: AB182_02340.

## Reaction sequence 24 (genes listed for only part of it)
1) Tetrahydrofolate => 5,10-Methylenetetrahydrofolate. 5,10-Methylenetetrahydrofolate + Glycine + H2O <=> Tetrahydrofolate + L-Serine (R00945, EC 2.1.2.1). Catalysed by glycine hydroxymethyltransferase: AB182_05775.
2) 5,10-Methylenetetrahydrofolate <=> 5,10-Methenyltetrahydrofolate. 5,10-Methylenetetrahydrofolate + NADP+ <=> 5,10-Methenyltetrahydrofolate + NADPH (R01220, EC 1.5.1.5). Catalysed by methylenetetrahydrofolate dehydrogenase (NADP+) / methenyltetrahydrofolate cyclohydrolase: AB182_19335.
3) 5,10-Methenyltetrahydrofolate <=> 10-Formyltetrahydrofolate. 5,10-Methenyltetrahydrofolate + H2O <=> 10-Formyltetrahydrofolate + H+ (R01655, EC 3.5.4.9). Catalysed by methylenetetrahydrofolate dehydrogenase (NADP+) / methenyltetrahydrofolate cyclohydrolase: AB182_19335.
4) 10-Formyltetrahydrofolate => Tetrahydrofolate. Reaction R00943. No gene is listed for this step.

## Further reactions
- Coproporphyrin III => Fe-coproporphyrin III. Fe-coproporphyrin III + 2 H+ <=> Coproporphyrin III + Fe2+ (R11329, EC 4.99.1.9). Catalysed by protoporphyrin/coproporphyrin ferrochelatase: AB182_19500.
- D-Fructose 6-phosphate => D-Mannose 6-phosphate. D-Mannose 6-phosphate <=> D-Fructose 6-phosphate (R00772, EC 5.3.1.8). Catalysed by mannose-6-phosphate isomerase: AB182_10690.
- D-Glucose 1-phosphate => UDP-glucose. UTP + D-Glucose 1-phosphate <=> Diphosphate + UDP-glucose (R00289, EC 2.7.7.9). Catalysed by UTP--glucose-1-phosphate uridylyltransferase: AB182_04115, AB182_07890, AB182_13315.
- UDP-glucose => UDP-glucuronate. UDP-glucose + H2O + 2 NAD+ <=> UDP-glucuronate + 2 NADH + 2 H+ (R00286, EC 1.1.1.22). Catalysed by UDPglucose 6-dehydrogenase: AB182_07960.
- L-Gulonate => L-Gulono-1,4-lactone. L-Gulono-1,4-lactone + H2O <=> L-Gulonate (R02933, EC 3.1.1.17). Catalysed by gluconolactonase: AB182_26305.
- Thiamin monophosphate => Thiamine. Thiamin monophosphate + H2O <=> Thiamine + Orthophosphate (R02135, EC 3.1.3.1). Catalysed by alkaline phosphatase: AB182_20065.
- 3-Aminopropanal => beta-Alanine. 3-Aminopropanal + NAD+ + H2O <=> beta-Alanine + NADH + H+ (R00904, EC 1.2.1.3). Catalysed by aldehyde dehydrogenase (NAD+): AB182_11770.
- 8-Amino-7-(carboxyamino)nonanoate => Dethiobiotin. 8-Amino-7-(carboxyamino)nonanoate + ATP <=> Dethiobiotin + ADP + Orthophosphate (R12934, EC 6.3.3.3). Catalysed by dethiobiotin synthetase: AB182_11335, bioD.
- Chorismate => 4-Amino-4-deoxychorismate. Chorismate + L-Glutamine <=> 4-Amino-4-deoxychorismate + L-Glutamate (R01716, EC 2.6.1.85). Catalysed by para-aminobenzoate synthetase component II: AB182_27550; para-aminobenzoate synthetase component I: pabB (AB182_15375).
- 4-Amino-4-deoxychorismate => 4-Aminobenzoate. 4-Amino-4-deoxychorismate <=> 4-Aminobenzoate + Pyruvate (R05553, EC 4.1.3.38). Catalysed by 4-amino-4-deoxychorismate lyase: AB182_09575.
- Phylloquinone => Phylloquinol. Phylloquinone + NADH + H+ <=> Phylloquinol + NAD+ (R03816, EC 1.6.5.2). Catalysed by NAD(P)H dehydrogenase (quinone): AB182_22195, AB182_29475; NAD(P)H dehydrogenase (quinone): AB182_14490; NAD(P)H dehydrogenase (quinone): AB182_22665.
- Heme => Heme O. Heme + H2O + trans,trans-Farnesyl diphosphate <=> Heme O + Diphosphate (R07411, EC 2.5.1.141). Catalysed by heme o synthase: AB182_19820.
- GTP => 7,8-Dihydroneopterin 3'-triphosphate. GTP + H2O <=> 7,8-Dihydroneopterin 3'-triphosphate + Formate (R00424, EC 3.5.4.16). Catalysed by GTP cyclohydrolase IA: folE.
- 7,8-Dihydroneopterin 3'-triphosphate => 6-Pyruvoyltetrahydropterin. 7,8-Dihydroneopterin 3'-triphosphate <=> 6-Pyruvoyltetrahydropterin + Triphosphate (R04286, EC 4.2.3.12). Catalysed by 6-pyruvoyltetrahydropterin/6-carboxytetrahydropterin synthase: AB182_04540.
- 4-Methyl-5-(2-phosphooxyethyl)thiazole + 4-Amino-5-hydroxymethyl-2-methylpyrimidine diphosphate => Thiamin monophosphate. 4-Amino-5-hydroxymethyl-2-methylpyrimidine diphosphate + 4-Methyl-5-(2-phosphooxyethyl)thiazole <=> Diphosphate + Thiamin monophosphate (R03223, EC 2.5.1.3). Catalysed by thiamine-phosphate pyrophosphorylase: AB182_23770.
- Menaquinone => Menaquinol. Menaquinone + H+ + NADH <=> Menaquinol + NAD+ (R02964, EC 1.6.5.2). Catalysed by NAD(P)H dehydrogenase (quinone): AB182_22195, AB182_29475; NAD(P)H dehydrogenase (quinone): AB182_14490; NAD(P)H dehydrogenase (quinone): AB182_22665.
- NAD+ => NADP+. ATP + NAD+ <=> ADP + NADP+ (R00104, EC 2.7.1.23). Catalysed by NAD+ kinase: ppnK (AB182_05230).
- Dihydrofolate <=> Folate. Dihydrofolate + NAD+ <=> Folate + NADH + H+ (R02235, EC 1.5.1.3). Catalysed by dihydrofolate reductase: folA.
- Folate => Tetrahydrofolate. Tetrahydrofolate + 2 NAD+ <=> Folate + 2 NADH + 2 H+ (R00937, EC 1.5.1.3). Catalysed by dihydrofolate reductase: folA.
- Tetrahydrofolate <=> THF-L-glutamate. ATP + Tetrahydrofolate + L-Glutamate <=> ADP + Orthophosphate + THF-L-glutamate (R00942, EC 6.3.2.17). Catalysed by dihydrofolate synthase / folylpolyglutamate synthase: AB182_06780.
- Folate => Tetrahydrofolate. Tetrahydrofolate + 2 NADP+ <=> Folate + 2 NADPH + 2 H+ (R00940, EC 1.5.1.3). Catalysed by dihydrofolate reductase: folA.
- Dihydrofolate <=> Folate. Dihydrofolate + NADP+ <=> Folate + NADPH + H+ (R02236, EC 1.5.1.3). Catalysed by dihydrofolate reductase: folA.
- UDP-glucuronate <=> UDP-D-galacturonate (R01385, EC 5.1.3.6). Catalysed by UDP-glucuronate 4-epimerase: AB182_07965.
- 4-Amino-5-hydroxymethyl-2-methylpyrimidine => 4-Amino-2-methyl-5-(phosphooxymethyl)pyrimidine. ATP + 4-Amino-5-hydroxymethyl-2-methylpyrimidine <=> ADP + 4-Amino-2-methyl-5-(phosphooxymethyl)pyrimidine (R03471, EC 2.7.1.49). Catalysed by hydroxymethylpyrimidine/phosphomethylpyrimidine kinase: AB182_07695.
- 5-(2-Hydroxyethyl)-4-methylthiazole => 4-Methyl-5-(2-phosphooxyethyl)thiazole. ATP + 5-(2-Hydroxyethyl)-4-methylthiazole <=> ADP + 4-Methyl-5-(2-phosphooxyethyl)thiazole (R04448, EC 2.7.1.50). Catalysed by hydroxyethylthiazole kinase: AB182_07690.
- Enzyme N6-(dihydrolipoyl)lysine <=> Enzyme N6-(lipoyl)lysine. Enzyme N6-(dihydrolipoyl)lysine + NAD+ <=> Enzyme N6-(lipoyl)lysine + NADH + H+ (R07618, EC 1.8.1.4). Catalysed by dihydrolipoyl dehydrogenase: AB182_21130.
- Pyridoxal <=> Pyridoxal phosphate. ATP + Pyridoxal <=> ADP + Pyridoxal phosphate (R00174, EC 2.7.1.35). Catalysed by pyridoxine kinase: pdxK (AB182_06310).
- L-Methionine => S-Adenosyl-L-methionine. Orthophosphate + Diphosphate + S-Adenosyl-L-methionine <=> ATP + L-Methionine + H2O (R00177, EC 2.5.1.6). Catalysed by S-adenosylmethionine synthetase: AB182_03685.
- Nicotinamide => Nicotinate. Nicotinamide + H2O <=> Nicotinate + Ammonia (R01268, EC 3.5.1.19). Catalysed by nicotinamidase/pyrazinamidase: AB182_09975.
- Nicotinate => Nicotinate D-ribonucleotide. Nicotinate D-ribonucleotide + Diphosphate + ADP + Orthophosphate <=> Nicotinate + 5-Phospho-alpha-D-ribose 1-diphosphate + ATP + H2O + H+ (R01724, EC 6.3.4.21). Catalysed by nicotinate phosphoribosyltransferase: AB182_16420.
- Cob(I)alamin => Cobamide coenzyme. ATP + Cob(I)alamin <=> Triphosphate + Cobamide coenzyme (R01492, EC 2.5.1.17). Catalysed by cob(I)alamin adenosyltransferase: AB182_13115.
- Pyridoxine <=> Pyridoxine phosphate. ATP + Pyridoxine <=> ADP + Pyridoxine phosphate (R01909, EC 2.7.1.35). Catalysed by pyridoxine kinase: pdxK.
- L-Cysteine => [Enzyme]-S-sulfanylcysteine. [Enzyme]-cysteine + L-Cysteine <=> [Enzyme]-S-sulfanylcysteine + L-Alanine (R07460, EC 2.8.1.7). Catalysed by cysteine desulfurase: AB182_05860, AB182_11855.
- Octanoic acid => [Lipoyl-carrier protein E2]-N6-octanoyl-L-lysine. ATP + Octanoic acid + Lipoyl-carrier protein E2 <=> [Lipoyl-carrier protein E2]-N6-octanoyl-L-lysine + AMP + Diphosphate (R12429, EC 6.3.1.20). Catalysed by lipoate---protein ligase: lplA (AB182_21815).
- 7,8-Dihydrobiopterin => Tetrahydrobiopterin. Tetrahydrobiopterin + NADP+ <=> 7,8-Dihydrobiopterin + NADPH + H+ (R11765, EC 1.5.1.3). Catalysed by dihydrofolate reductase: folA.
- THF-polyglutamate <=> THF-polyglutamate. ATP + THF-polyglutamate(n) + L-Glutamate <=> ADP + Orthophosphate + THF-polyglutamate(n+1) (R04241, EC 6.3.2.17). Catalysed by dihydrofolate synthase / folylpolyglutamate synthase: AB182_06780.

## Other genes on the map
- AB182_28535: hypothetical protein [K24843]

This pathway is Biosynthesis of cofactors - Phytobacter ursingii.
KEGG pathway kin01240

## Modules complete in this genome
- Riboflavin biosynthesis, plants and bacteria, GTP => riboflavin/FMN/FAD (M00125)
- Tetrahydrofolate biosynthesis, GTP => THF (M00126)
- Thiamine biosynthesis, prokaryotes, AIR (+ DXP/tyrosine) => TMP/TPP (M00127)
- Adenine ribonucleotide biosynthesis, IMP => ADP,ATP (M00049)
- De novo pyrimidine biosynthesis, glutamine (+ PRPP) => UMP (M00051)
- Pyrimidine ribonucleotide biosynthesis, UMP => UDP/UTP,CDP/CTP (M00052)
- NAD biosynthesis, aspartate => quinolinate => NAD (M00115)
- Menaquinone biosynthesis, chorismate (+ polyprenyl-PP) => menaquinol (M00116)
- Ubiquinone biosynthesis, prokaryotes, chorismate (+ polyprenyl-PP) => ubiquinol (M00117)
- Glutathione biosynthesis, glutamate => glutathione (M00118)
- Pantothenate biosynthesis, valine/L-aspartate => pantothenate (M00119)
- Coenzyme A biosynthesis, pantothenate => CoA (M00120)
- Heme biosynthesis, plants and bacteria, glutamate => heme (M00121)
- Cobalamin biosynthesis, cobyrinate a,c-diamide => cobalamin (M00122)
- Biotin biosynthesis, pimeloyl-ACP/CoA => biotin (M00123)
- Pyridoxal phosphate biosynthesis, erythrose-4P => pyridoxal-P (M00124)
- Pimeloyl-ACP biosynthesis, BioC-BioH pathway, malonyl-ACP => pimeloyl-ACP (M00572)
- Siroheme biosynthesis, glutamyl-tRNA => siroheme (M00846)
- Lipoic acid biosynthesis, plants and bacteria, octanoyl-ACP => dihydrolipoyl-E2/H (M00881)
- Molybdenum cofactor biosynthesis, GTP => molybdenum cofactor (M00880)
- Ubiquinone biosynthesis, O2-independent, prokaryotes, chorismate (+ polyprenyl-PP) => ubiquinol (M00989)
